Nucleotide interconversion in Enterococcus faecalis ERV72
Subsystem of AGORA2 Enterococcus faecalis ERV72, a genome-scale metabolic model of Enterococcus faecalis ERV72, version 2.01. It holds 76 reactions and 57 genes.

1. 2,3-Cyclic UMP 3-nucleotidohydrolase (23PDE2), EC 3.1.4.16
   2,3-cyclic UMP(1-) + Water -> 3-UMP(2-) + proton  (cytosol)
   Genes: HMPREF1339_RS06800 or HMPREF1339_RS15260 or WP_002415846.1

2. 2,3-Cyclic CMP 3-nucleotidohydrolase (23PDE4), EC 3.1.4.16
   2,3-Cyclic CMP + Water -> 3-cmp + proton  (cytosol)
   Genes: WP_002415846.1 or HMPREF1339_RS06800 or HMPREF1339_RS15260

3. 2,3-Cyclic AMP 3-nucleotidohydrolase (23PDE7), EC 3.1.4.16
   2,3-Cyclic AMP + Water -> 3-AMP(2-) + proton  (cytosol)
   Genes: WP_002415846.1 or HMPREF1339_RS15260 or HMPREF1339_RS06800

4. 2,3-Cyclic GMP 3-nucleotidohydrolase (23PDE9), EC 3.1.4.16
   2,3-Cyclic GMP + Water -> 3-GMP + proton  (cytosol)
   Genes: WP_002415846.1 or HMPREF1339_RS06800 or HMPREF1339_RS15260

5. Adenylate Kinase (ADK1), EC 2.7.4.3
   AMP + ATP <-> 2 ADP  (cytosol)
   Genes: 1134796.3.743_17.peg

6. Adentylate Kinase (GTP) (ADK3), EC 2.7.4.10, 2.7.4.4
   AMP + GTP <-> ADP + GDP  (cytosol)
   Genes: 1134796.3.743_17.peg

7. Adenylate Cyclase (ADNCYC), EC 4.6.1.1
   ATP -> 3,5-cyclic AMP(1-) + Diphosphate  (cytosol)
   Genes: (WP_002382554.1 or HMPREF1339_RS04800) or (WP_002382554.1 or HMPREF1339_RS04800)

8. ADPribose Diphosphatase (ADPRDP), EC 3.6.1.13
   ADPribose + Water -> AMP + 2 proton + alpha-D-Ribose 5-phosphate  (cytosol)
   Genes: WP_002367189.1 or HMPREF1339_RS08315

9. AMP nucleosidase (AMPN), EC 3.2.2.4
   AMP + Water -> Adenine + alpha-D-Ribose 5-phosphate  (cytosol)
   Genes: WP_002382658.1

10. adenine deaminase (ADD), EC 3.5.4.2
   Adenine + Water + proton -> Hypoxanthine + Ammonium  (cytosol)
   Genes: WP_002382191.1 or HMPREF1339_RS14050

11. Purine-Nucleoside Phosphorylase (Adenosine) (PUNP1), EC 2.4.2.1
   Adenosine + hydrogenphosphate <-> Adenine + alpha-D-Ribose 1-phosphate  (cytosol)
   Genes: (HMPREF1339_RS07390 or HMPREF1339_RS07395) or (WP_002359338.1 or WP_002356180.1)

12. Purine-Nucleoside Phosphorylase (Xanthosine) (PUNP7), EC 2.4.2.-, 2.4.2.1
   hydrogenphosphate + xanthosine <-> alpha-D-Ribose 1-phosphate + Xanthine  (cytosol)
   Genes: (HMPREF1339_RS07395 or HMPREF1339_RS07390) or (WP_002359338.1 or WP_002356180.1)

13. 3, 5-Bisphosphate Nucleotidase (BPNT), EC 3.1.3.7, 3.1.3.97
   Water + adenosine 3,5-bismonophosphate(4-) -> AMP + hydrogenphosphate  (cytosol)

14. ATPcytidine 5-Phosphotransferase (CYTDK1), EC 2.7.1.213, 2.7.1.48
   ATP + Cytidine -> ADP + CMP + proton  (cytosol)
   Genes: HMPREF1339_RS19445 or WP_002355702.1

15. cytidine kinase (GTP) (CYTDK2), EC 2.7.1.213, 2.7.1.48
   Cytidine + GTP -> CMP + GDP + proton  (cytosol)
   Genes: HMPREF1339_RS19445 or WP_002355702.1

16. Cytidylate Kinase (CMP) (CYTK1), EC 2.7.4.14, 2.7.4.25
   ATP + CMP <-> ADP + CDP  (cytosol)
   Genes: WP_002357612.1 or HMPREF1339_RS11315

17. adenylate kinase (CTP) (ADK5)
   AMP + CTP <-> ADP + CDP  (cytosol)
   Genes: 1134796.3.743_17.peg

18. Nucleoside-Diphosphate Kinase (ATP:CDP) (NDPK3), EC 2.7.4.6
   ATP + CDP <-> ADP + CTP  (cytosol)
   Genes: HMPREF1339_RS13390 or WP_002383435.1

19. ribonucleoside-triphosphate reductase (CTP) (RNTR3), EC 1.17.4.2
   CTP + Reduced thioredoxin -> dCTP + Water + Oxidized thioredoxin  (cytosol)
   Genes: HMPREF1339_RS04510

20. adenylate kinase (dCTP) (ADK8)
   AMP + dCTP <-> ADP + dCDP  (cytosol)
   Genes: 1134796.3.743_17.peg

21. Cytidylate Kinase (dCMP) (CYTK2), EC 2.7.4.13, 2.7.4.14, 2.7.4.25
   ATP + dCMP <-> ADP + dCDP  (cytosol)
   Genes: HMPREF1339_RS11315 or WP_002357612.1

22. Nucleoside-Diphosphate Kinase (ATP:dCDP) (NDPK7), EC 2.7.4.6
   ATP + dCDP <-> ADP + dCTP  (cytosol)
   Genes: HMPREF1339_RS13390 or WP_002383435.1

23. Ribonucleoside-Diphosphate Reductase (CDP) (RNDR3), EC 1.17.4.1
   CDP + Reduced thioredoxin -> dCDP + Water + Oxidized thioredoxin  (cytosol)
   Genes: HMPREF1339_RS06545 and (HMPREF1339_RS06550 or HMPREF1339_RS11580) and HMPREF1339_RS06540

24. Deoxyuridine Kinase (ATP:Deoxyuridine) (DURIK1), EC 2.7.1.145, 2.7.1.21
   ATP + Deoxyuridine -> ADP + dUMP + proton  (cytosol)
   Genes: WP_002356618.1 or HMPREF1339_RS05610

25. Thymidylate Synthase (TMDS), EC 2.1.1.45
   dUMP + 5,10-Methylenetetrahydrofolate -> 7,8-Dihydrofolate + dTMP  (cytosol)
   Genes: 1134796.3.1425_20.peg

26. DTMP Kinase (DTMPK), EC 2.7.4.12, 2.7.4.13, 2.7.4.9
   ATP + dTMP -> ADP + dTDP  (cytosol)
   Genes: HMPREF1339_RS04560 or WP_002382493.1

27. adenylate kinase (dTTP) (ADK10)
   AMP + dTTP <-> ADP + dTDP  (cytosol)
   Genes: 1134796.3.743_17.peg

28. Nucleoside-Diphosphate Kinase (ATP:dTDP) (NDPK4), EC 2.7.4.6
   ATP + dTDP <-> ADP + dTTP  (cytosol)
   Genes: HMPREF1339_RS13390 or WP_002383435.1

29. ATP:dUMP Phosphotransferase (URIDK3), EC 3.2.1.18
   ATP + dUMP <-> ADP + dUDP  (cytosol)
   Genes: (HMPREF1339_RS17290 or WP_002367148.1 or WP_002354915.1 or HMPREF1339_RS05420) or WP_002382493.1

30. adenylate kinase (dUTP) (ADK11)
   AMP + dUTP <-> ADP + dUDP  (cytosol)
   Genes: 1134796.3.743_17.peg

31. Nucleoside-Diphosphate Kinase (ATP:dUDP) (NDPK6), EC 2.7.4.6
   ATP + dUDP <-> ADP + dUTP  (cytosol)
   Genes: HMPREF1339_RS13390 or WP_002383435.1

32. Deoxyuridine Phosphorylase (DURIPP), EC 2.4.2.1, 2.4.2.2, 2.4.2.3, 2.4.2.4
   Deoxyuridine + hydrogenphosphate <-> 2-Deoxy-D-ribose 1-phosphate + uracil  (cytosol)
   Genes: (HMPREF1339_RS07390 or HMPREF1339_RS07395) or (HMPREF1339_RS07345 or WP_010714988.1) or (WP_002359338.1 or WP_002356180.1)

33. Inosine hydrolase (INSH), EC 3.2.2.8
   Water + Inosine -> Hypoxanthine + D-ribose  (cytosol)
   Genes: HMPREF1339_RS18860 or WP_002415914.1

34. Nucleoside-Diphosphate Kinase (ATP:GDP) (NDPK1), EC 2.7.4.6
   ATP + GDP <-> ADP + GTP  (cytosol)
   Genes: HMPREF1339_RS13390 or WP_002383435.1

35. Nucleoside-Diphosphate Kinase (ATP:DIDP) (NDPK10), EC 2.7.4.6
   ATP + dIDP <-> ADP + dITP(4-)  (cytosol)
   Genes: WP_002383435.1

36. Nucleoside-Diphosphate Kinase (ATP:UDP) (NDPK2), EC 2.7.4.6
   ATP + UDP <-> ADP + UTP  (cytosol)
   Genes: 1134796.3.1856_16.peg

37. CTP Synthase (NH3) (CTPS1), EC 6.3.4.2
   ATP + Ammonium + UTP -> ADP + CTP + 2 proton + hydrogenphosphate  (cytosol)
   Genes: HMPREF1339_RS13660

38. UTPcytidine 5-phosphotransferase (CYTDK4), EC 2.7.1.48
   Cytidine + UTP -> CMP + proton + UDP  (cytosol)
   Genes: HMPREF1339_RS19445 or WP_002355702.1

39. ribonucleoside-triphosphate reductase (UTP) (RNTR4), EC 1.17.4.2
   Reduced thioredoxin + UTP -> dUTP + Water + Oxidized thioredoxin  (cytosol)
   Genes: HMPREF1339_RS04510

40. Uridine triphosphate:AMP phosphotransferase (UTPATPT), EC 2.7.4.10
   AMP + UTP <-> ADP + UDP  (cytosol)
   Genes: 1134796.3.743_17.peg

41. ATP:nucleoside-phosphate phosphotransferase (NPPH)
   ATP + Nucleoside phosphate <-> ADP + Nucleoside diphosphate  (cytosol)
   Genes: WP_002367148.1 or HMPREF1339_RS17290 or HMPREF1339_RS05420 or WP_002354915.1

42. 5-Nucleotidase (AMP) (NTD7), EC 3.1.3.5
   AMP + Water -> Adenosine + hydrogenphosphate  (cytosol)
   Genes: HMPREF1339_RS06800 or WP_002415851.1

43. Adenosine Kinase (ADNK1), EC 2.7.1.20, 2.7.1.74
   Adenosine + ATP -> ADP + AMP + proton  (cytosol)
   Genes: HMPREF1339_RS04055 or WP_002390402.1

44. Ribonucleoside-Diphosphate Reductase (ADP) (RNDR1), EC 1.17.4.1
   ADP + Reduced thioredoxin -> dADP + Water + Oxidized thioredoxin  (cytosol)
   Genes: (HMPREF1339_RS06550 or HMPREF1339_RS11580) and HMPREF1339_RS06540 and HMPREF1339_RS06545

45. adenylate kinase (dATP) (ADK7)
   AMP + dATP <-> ADP + dADP  (cytosol)
   Genes: 1134796.3.743_17.peg

46. guanylate kinase (GMPdATP) (GK2), EC 2.7.4.8
   dATP + GMP <-> dADP + GDP  (cytosol)
   Genes: WP_002367148.1 or HMPREF1339_RS17290 or HMPREF1339_RS05420 or WP_002354915.1

47. Nucleoside-Diphosphate Kinase (ATP:dADP) (NDPK8), EC 2.7.4.6
   ATP + dADP <-> ADP + dATP  (cytosol)
   Genes: HMPREF1339_RS13390 or WP_002383435.1

48. ATP:AMP Phosphotransferase Ec:2.7.4.11 (r0345)
   ATP + dAMP(2-) <-> ADP + dADP  (cytosol)
   Genes: WP_002356223.1 or HMPREF1339_RS07580

49. Ribonucleoside-Diphosphate Reductase (GDP) (RNDR2), EC 1.17.4.1
   GDP + Reduced thioredoxin -> dGDP + Water + Oxidized thioredoxin  (cytosol)
   Genes: HMPREF1339_RS06545 and HMPREF1339_RS06540 and (HMPREF1339_RS06550 or HMPREF1339_RS11580)

50. adenylate kinase (dGTP) (ADK9)
   AMP + dGTP <-> ADP + dGDP  (cytosol)
   Genes: 1134796.3.743_17.peg

51. Deoxyguanylate Kinase (dGMP:ATP) (DGK1), EC 2.7.4.12, 2.7.4.13, 2.7.4.8
   ATP + dGMP <-> ADP + dGDP  (cytosol)
   Genes: (HMPREF1339_RS17290 or WP_002367148.1 or WP_002354915.1 or HMPREF1339_RS05420) or (HMPREF1339_RS17290 or WP_002367148.1 or WP_002354915.1 or HMPREF1339_RS05420)

52. Nucleoside-Diphosphate Kinase (ATP:dGDP) (NDPK5), EC 2.7.4.6
   ATP + dGDP <-> ADP + dGTP  (cytosol)
   Genes: HMPREF1339_RS13390 or WP_002383435.1

53. Nucleoside triphosphate tripolyhydrolase (NTPTP1), EC 3.1.5.1
   dGTP + Water -> Deoxyguanosine + triphosphate(5-)  (cytosol)
   Genes: WP_002357101.1

54. ATP:Deoxyguanosine 5-Phosphotransferase (r0456), EC 2.7.1.113
   ATP + Deoxyguanosine -> ADP + dGMP + proton  (cytosol)
   Genes: (HMPREF1339_RS11940 and (WP_002355594.1 or HMPREF1339_RS11940)) or HMPREF1339_RS11940

55. 5-Nucleotidase (dGMP) (NTD8), EC 3.1.3.5, 3.1.3.89
   dGMP + Water -> Deoxyguanosine + hydrogenphosphate  (cytosol)
   Genes: HMPREF1339_RS06800 or WP_002415851.1

56. adenylate kinase (Inorganic triphosphate) (ADK2), EC 2.7.4.3
   AMP + triphosphate(5-) <-> ADP + Diphosphate  (cytosol)
   Genes: HMPREF1339_RS07580 or WP_002356223.1

57. Ribonucleoside-Diphosphate Reductase (UDP) (RNDR4), EC 1.17.4.1
   Reduced thioredoxin + UDP -> dUDP + Water + Oxidized thioredoxin  (cytosol)
   Genes: HMPREF1339_RS06545 and (HMPREF1339_RS11580 or HMPREF1339_RS06550) and HMPREF1339_RS06540

58. ribonucleoside-triphosphate reductase (ATP) (RNTR1), EC 1.17.4.2
   ATP + Reduced thioredoxin -> dATP + Water + Oxidized thioredoxin  (cytosol)
   Genes: HMPREF1339_RS04510

59. ribonucleoside-triphosphate reductase (GTP) (RNTR2), EC 1.17.4.2
   GTP + Reduced thioredoxin -> dGTP + Water + Oxidized thioredoxin  (cytosol)
   Genes: HMPREF1339_RS04510

60. Sulfate Adenylyltransferase (SADT), EC 2.7.7.4
   ATP + proton + sulfate -> 5-adenylyl sulfate(2-) + Diphosphate  (cytosol)
   Genes: 1134796.3.2093_11.peg

61. Thymidine Kinase (ATP:Thymidine) (TMDK1), EC 2.7.1.145, 2.7.1.21
   ATP + Thymidine -> ADP + dTMP + proton  (cytosol)
   Genes: HMPREF1339_RS05610 or WP_002356618.1

62. UMP Kinase (UMPK), EC 2.7.4.14, 2.7.4.22, 2.7.4.4
   ATP + UMP <-> ADP + UDP  (cytosol)
   Genes: (WP_002356223.1 or HMPREF1339_RS07580) or (HMPREF1339_RS17290 or WP_002367148.1 or WP_002354915.1 or HMPREF1339_RS05420)

63. Adenylosuccinate Synthase (ADSS), EC 6.3.4.4
   L-aspartate + GTP + IMP -> N6-(1,2-Dicarboxyethyl)-AMP + GDP + 2 proton + hydrogenphosphate  (cytosol)
   Genes: 1134796.3.648.peg

64. ITPcytidine 5-phosphotransferase (CYTDK3), EC 2.7.4.14
   Cytidine + ITP(3-) -> CMP + proton + IDP(3-)  (cytosol)
   Genes: HMPREF1339_RS11315 or WP_002357612.1

65. Nucleoside-Diphosphate Kinase (ATP:IDP) (NDPK9), EC 2.7.4.6
   ATP + IDP(3-) <-> ADP + ITP(3-)  (cytosol)
   Genes: HMPREF1339_RS13390 or WP_002383435.1

66. Deoxyadenosine Deaminase (DADA), EC 3.5.4.4
   2-deoxyadenosine + Water + proton -> Deoxyinosine + Ammonium  (cytosol)
   Genes: HMPREF1339_RS07335 or WP_002356163.1

67. Deoxyadenosine Kinase (DADNK), EC 2.7.1.145, 2.7.1.74, 2.7.1.76
   ATP + 2-deoxyadenosine -> ADP + dAMP(2-) + proton  (cytosol)
   Genes: HMPREF1339_RS11940 and (HMPREF1339_RS11940 or WP_002355594.1)

68. 5-Nucleotidase (dAMP) (NTD6), EC 3.1.3.5, 3.1.3.89
   dAMP(2-) + Water -> 2-deoxyadenosine + hydrogenphosphate  (cytosol)
   Genes: HMPREF1339_RS06800 or WP_002415851.1

69. Guanylate Kinase (GMP:ATP) (GK1), EC 2.7.4.8
   ATP + GMP <-> ADP + GDP  (cytosol)
   Genes: (WP_002354915.1 or HMPREF1339_RS05420 or HMPREF1339_RS17290 or WP_002367148.1) or (HMPREF1339_RS17290 or WP_002367148.1 or HMPREF1339_RS05420 or WP_002354915.1)

70. GMP Reductase (GMPR), EC 1.7.1.7
   GMP + 2 proton + Nicotinamide adenine dinucleotide phosphate - reduced -> IMP + Nicotinamide adenine dinucleotide phosphate + Ammonium  (cytosol)
   Genes: 1134796.3.1772.peg

71. IMP Dehydrogenase (IMPD), EC 1.1.1.205
   Water + IMP + Nicotinamide adenine dinucleotide -> proton + Nicotinamide adenine dinucleotide - reduced + Xanthosine 5-phosphate  (cytosol)
   Genes: 1134796.3.2894_19.peg or 1134796.3.688_19.peg

72. GMP Synthase (GMPS2), EC 6.3.5.2
   ATP + L-glutamine + Water + Xanthosine 5-phosphate -> AMP + L-glutamate + GMP + 2 proton + Diphosphate  (cytosol)
   Genes: 1134796.3.972_17.peg

73. 5-Nucleotidase (GMP) (NTD9), EC 3.1.3.5
   GMP + Water -> Guanosine + hydrogenphosphate  (cytosol)
   Genes: WP_002415851.1 or HMPREF1339_RS06800

74. Guanosine ribohydrolase (GNNUC), EC 3.2.2.1
   Guanosine + Water -> Guanine + D-ribose  (cytosol)
   Genes: HMPREF1339_RS18860

75. 5-Nucleotidase (XMP) (NTD10), EC 3.1.3.5
   Water + Xanthosine 5-phosphate -> hydrogenphosphate + xanthosine  (cytosol)
   Genes: WP_002415851.1 or HMPREF1339_RS06800

76. Xanthosine hydrolase (XTSNH), EC 3.2.2.8
   Water + xanthosine -> D-ribose + Xanthine  (cytosol)
   Genes: HMPREF1339_RS18860

Genes: HMPREF1339_RS06800, HMPREF1339_RS15260, WP_002415846.1, WP_002382191.1, HMPREF1339_RS14050, 1134796.3.743_17.peg, HMPREF1339_RS07580, WP_002356223.1, WP_002382554.1, HMPREF1339_RS04800, HMPREF1339_RS04055, WP_002390402.1, WP_002367189.1, HMPREF1339_RS08315, 1134796.3.648.peg, WP_002382658.1, HMPREF1339_RS13660, HMPREF1339_RS19445, WP_002355702.1, HMPREF1339_RS11315, WP_002357612.1, HMPREF1339_RS07335, WP_002356163.1, HMPREF1339_RS11940, WP_002355594.1, HMPREF1339_RS17290, WP_002367148.1, WP_002354915.1, HMPREF1339_RS05420, HMPREF1339_RS04560, WP_002382493.1, WP_002356618.1, HMPREF1339_RS05610, HMPREF1339_RS07390, HMPREF1339_RS07395, HMPREF1339_RS07345, WP_010714988.1, WP_002359338.1, WP_002356180.1, 1134796.3.1772.peg, 1134796.3.972_17.peg, HMPREF1339_RS18860, 1134796.3.2894_19.peg, 1134796.3.688_19.peg, WP_002415914.1, HMPREF1339_RS13390, WP_002383435.1, 1134796.3.1856_16.peg, WP_002415851.1, WP_002357101.1, HMPREF1339_RS06550, HMPREF1339_RS11580, HMPREF1339_RS06540, HMPREF1339_RS06545, HMPREF1339_RS04510, 1134796.3.2093_11.peg, 1134796.3.1425_20.peg